One subsystem of KBase model GCF_000743945.1, a genome-scale metabolic model of Basilea psittacipulmonis DSM 24701: 10 reactions.
The model file names no subsystems; reactions are grouped by the subsystem or pathway that their identifiers have in BiGG, VMH, KEGG or MetaCyc, so a group may be only a fragment of its pathway.

1. LPS heptose kinase I (LPS core synthesis)
   ATP + heptosyl-heptosyl-kdo2-lipidA → ADP + 4 H+ + phospho-heptosyl-heptosyl-kdo2-lipidA  (cytosol)

2. heptosyltransferase III (LPS core synthesis)
   ADP-L-glycero-D-manno-heptose + phospho-heptosyl-heptosyl-kdo2-lipidA → ADP + heptosyl-phospho-heptosyl-heptosyl-kdo2-lipidA  (cytosol)

3. LPS heptose kinase II (LPS core synthesis)
   ATP + heptosyl-phospho-heptosyl-heptosyl-kdo2-lipidA → ADP + H+ + phospho-heptosyl-phospho-heptosyl-heptosyl-kdo2-lipidA  (cytosol)

4. 3-deoxy-D-manno-octulosonic acid transferase III (LPS core biosynthesis)
   CMP-KDO + phospho-heptosyl-phospho-heptosyl-heptosyl-kdo2-lipidA → CMP + H+ + kdo-phospho-heptosyl-phospho-heptosyl-heptosyl-kdo2-lipidA  (cytosol)

5. rhamnosyltransferase I (LPS core biosynthesis)
   4 H+ + dTDP-rhamnose + kdo-phospho-heptosyl-phospho-heptosyl-heptosyl-kdo2-lipidA → dTDP + inner core oligosaccharide lipid A  (cytosol)

6. glucosyltransferase I (LPS core synthesis)
   UDP-glucose + inner core oligosaccharide lipid A → UDP + 4 H+ + glucosyl-inner core oligosaccharide lipid A  (cytosol)

7. galactosyltransferase I (LPS core synthesis)
   UDP-glucose + glucosyl-inner core oligosaccharide lipid A → UDP + galactosyl-glucosyl-inner core oligosaccharide lipid A  (cytosol)

8. glucosyltransferase II (LPS core synthesis)
   UDP-glucose + galactosyl-glucosyl-inner core oligosaccharide lipid A → UDP + glucosyl-galactosyl-glucosyl-inner core oligosaccharide lipid A  (cytosol)

9. glucosyltransferase III (LPS core synthesis)
   UDP-glucose + glucosyl-galactosyl-glucosyl-inner core oligosaccharide lipid A → UDP + glucosyl-glucosyl-galactosyl-glucosyl-inner core oligosaccharide lipid A  (cytosol)

10. heptosyltransferase IV (LPS core synthesis)
   ADP-L-glycero-D-manno-heptose + glucosyl-glucosyl-galactosyl-glucosyl-inner core oligosaccharide lipid A → ADP + core oligosaccharide lipid A  (cytosol)

Subsystem: Lipopolysaccharide Biosynthesis / Recycling